One subsystem of Path2Models BMID000000140382, a genome-scale metabolic model of Leptospira biflexa serovar Patoc (strain Patoc 1 / ATCC 23582 / Paris): 10 reactions and 7 genes.
The model assigns no subsystems; reactions are grouped by the KEGG pathway of their KEGG reaction, so a group may be only a fragment of its pathway. Arrows are two-way because the pipeline did not curate directions.

- diphosphate(3-) + AMP + phenylacetyl-CoA(4-) <-> CoA + ATP + phenylacetate in the intracellular. Phenylacetate:CoA ligase (EC 6.2.1.-, 6.2.1.30), encoded by LEPBI_I2701.
- H2O + dioxygen + phenylethylamine <-> NH4(+) + hydrogen peroxide + phenylacetaldehyde in the intracellular. Phenethylamine:oxygen oxidoreductase (deaminating) (EC 1.4.3.21, 1.4.3.22, 1.4.3.4, 1.4.3.6), encoded by LEPBI_I1118.
- H2O + NAD(+) + L-phenylalanine <-> H(+) + NADH(2-) + NH4(+) + keto-phenylpyruvate in the intracellular. L-phenylalanine:NAD+ oxidoreductase (deaminating) (EC 1.4.1.20, 1.4.1.9), encoded by LEPBI_I1846 or LEPBI_I2543.
- H(+) + NADH(2-) + dioxygen + (2E)-3-phenylprop-2-enoate <-> (2E)-3-(cis-5,6-dihydroxycyclohexa-1,3-dien-1-yl)prop-2-enoate + NAD(+) in the intracellular. trans-cinnamate,NADH:oxygen oxidoreductase (2,3-hydroxylating) (EC 1.14.12.19), encoded by LEPBI_I1918.
- H(+) + NADH(2-) + 3-phenylpropionate + dioxygen <-> 3-(cis-5,6-dihydroxycyclohexa-1,3-dienyl)propanoate + NAD(+) in the intracellular. 3-phenylpropanoate,NADH:oxygen oxidoreductase (2,3-hydroxylating) (EC 1.14.12.19), encoded by LEPBI_I1918.
- H2O + dioxygen + L-phenylalanine <-> NH4(+) + keto-phenylpyruvate + hydrogen peroxide in the intracellular. L-Phenylalanine:oxygen oxidoreductase (deaminating) (EC 1.4.3.2), encoded by LEPBI_I1846 or LEPBI_I2543.
- 2-oxoglutarate + L-phenylalanine <-> keto-phenylpyruvate + L-glutamate in the intracellular. L-Phenylalanine:2-oxoglutarate aminotransferase (EC 2.6.1.1, 2.6.1.24, 2.6.1.42, 2.6.1.5, 2.6.1.57, 2.6.1.58, 2.6.1.60, 2.6.1.7, 2.6.1.9), encoded by LEPBI_I1846 or LEPBI_I2543.
- pyruvate + L-phenylalanine <-> keto-phenylpyruvate + L-alanine zwitterion in the intracellular. L-phenylalanine:pyruvate aminotransferase (EC 2.6.1.58), encoded by LEPBI_I1846 or LEPBI_I2543.
- dioxygen + L-phenylalanine <-> CO(2) + 2-phenylacetamide in the intracellular. L-Phenylalanine:oxygen 2-oxidoreductase (decarboxylating) (EC 1.11.1.21, 1.11.1.7), encoded by LEPBI_I2495.
- H2O + 2,3-didehydroadipoyl-CoA <-> 3-hydroxyadipyl-CoA in the intracellular. (3S)-3-hydroxyacyl-CoA hydro-lyase (EC 4.2.1.17), encoded by LEPBI_I1382.

Subsystem: Phenylalanine metabolism